Pseudomonas_aeruginosa_PAO1_SEED_model (yw595/SEED): Galactose metabolism
Organism: Pseudomonas aeruginosa PAO1
3 reactions and 3 genes.
The model file names no subsystems; reactions are grouped by the subsystem or pathway that their identifiers have in BiGG, VMH, KEGG or MetaCyc, so a group may be only a fragment of its pathway.

1. ATP:D-tagatose-6-phosphate 1-phosphotransferase, EC 2.7.1.144
   ATP + D-Tagatose 6-phosphate <-> ADP + D-Tagatose 1,6-biphosphate  (cytosol)
   Genes: fruK

2. UDPglucose 4-epimerase, EC 5.1.3.2
   UDP-glucose <-> UDP-galactose  (cytosol)
   Genes: PA3141,PA4068,PA3146,PA1384

3. UDPglucose:alpha-D-galactose-1-phosphate uridylyltransferase, EC 2.7.7.12
   UDP-glucose + D-Galactose 1-phosphate <-> UDP-galactose + Glucose-1-phosphate  (cytosol)
   Genes: galU